Transport, Inner Membrane in Buchnera aphidicola BCc
Subsystem of EMBL GEMs Buchnera aphidicola BCc, a genome-scale metabolic model of Buchnera aphidicola BCc. It holds 46 reactions and 2 genes.
The model file names no subsystems; reactions are grouped by the subsystem or pathway that their identifiers have in BiGG, VMH, KEGG or MetaCyc, so a group may be only a fragment of its pathway.

reaction | equation | compartment | EC | gene rule | PMID
1,2 diacylglycerol transport via flipping (periplasm to cytoplasm, n-C12:0) | 1,2-Diacyl-sn-glycerol (didodecanoyl, n-C12:0) [periplasm] -> 1,2-Diacyl-sn-glycerol (didodecanoyl, n-C12:0) [cytosol] | several | - | - | -
1,2 diacylglycerol transport via flipping (periplasm to cytoplasm, n-C14:0) | 1,2-Diacyl-sn-glycerol (ditetradecanoyl, n-C14:0) [periplasm] -> 1,2-Diacyl-sn-glycerol (ditetradecanoyl, n-C14:0) [cytosol] | several | - | - | -
1,2 diacylglycerol transport via flipping (periplasm to cytoplasm, n-C14:1) | 1,2-Diacyl-sn-glycerol (ditetradec-7-enoyl, n-C14:1) [periplasm] -> 1,2-Diacyl-sn-glycerol (ditetradec-7-enoyl, n-C14:1) [cytosol] | several | - | - | -
1,2 diacylglycerol transport via flipping (periplasm to cytoplasm, n-C16:0) | 1,2-Diacyl-sn-glycerol (dihexadecanoyl, n-C16:0) [periplasm] -> 1,2-Diacyl-sn-glycerol (dihexadecanoyl, n-C16:0) [cytosol] | several | - | - | -
1,2 diacylglycerol transport via flipping (periplasm to cytoplasm, n-C16:1) | 1,2-Diacyl-sn-glycerol (dihexadec-9-enoyl, n-C16:1) [periplasm] -> 1,2-Diacyl-sn-glycerol (dihexadec-9-enoyl, n-C16:1) [cytosol] | several | - | - | -
2-Acyl-sn-glycero-3-phosphatidate (n-C18:0) transporter via facilitated diffusion (periplasm) | 2-octadecanoyl-sn-glycerol 3-phosphate [periplasm] -> 2-octadecanoyl-sn-glycerol 3-phosphate [cytosol] | several | - | - | -
2-Acyl-sn-glycero-3-phosphatidate (n-C18:1) transporter via facilitated diffusion (periplasm) | 2-octadec-11-enoyl-sn-glycerol 3-phosphate [periplasm] -> 2-octadec-11-enoyl-sn-glycerol 3-phosphate [cytosol] | several | - | - | -
2-Acyl-sn-glycero-3-phosphoethanolamine (n-C12:0) transporter via facilitated diffusion (periplasm) | 2-Acyl-sn-glycero-3-phosphoethanolamine (n-C12:0) [periplasm] -> 2-Acyl-sn-glycero-3-phosphoethanolamine (n-C12:0) [cytosol] | several | - | - | -
2-Acyl-sn-glycero-3-phosphoethanolamine (n-C14:0) transporter via facilitated diffusion (periplasm) | 2-Acyl-sn-glycero-3-phosphoethanolamine (n-C14:0) [periplasm] -> 2-Acyl-sn-glycero-3-phosphoethanolamine (n-C14:0) [cytosol] | several | - | - | -
2-Acyl-sn-glycero-3-phosphoethanolamine (n-C16:0) transporter via facilitated diffusion (periplasm) | 2-Acyl-sn-glycero-3-phosphoethanolamine (n-C16:0) [periplasm] -> 2-Acyl-sn-glycero-3-phosphoethanolamine (n-C16:0) [cytosol] | several | - | - | -
2-Acyl-sn-glycero-3-phosphoethanolamine (n-C16:1) transporter via facilitated diffusion (periplasm) | 2-Acyl-sn-glycero-3-phosphoethanolamine (n-C16:1) [periplasm] -> 2-Acyl-sn-glycero-3-phosphoethanolamine (n-C16:1) [cytosol] | several | - | - | -
2-Acyl-sn-glycero-3-phosphoethanolamine (n-C18:0) transporter via facilitated diffusion (periplasm) | 2-Acyl-sn-glycero-3-phosphoethanolamine (n-C18:0) [periplasm] -> 2-Acyl-sn-glycero-3-phosphoethanolamine (n-C18:0) [cytosol] | several | - | - | -
2-Acyl-sn-glycero-3-phosphoethanolamine (n-C18:1) transporter via facilitated diffusion (periplasm) | 2-Acyl-sn-glycero-3-phosphoethanolamine (n-C18:1) [periplasm] -> 2-Acyl-sn-glycero-3-phosphoethanolamine (n-C18:1) [cytosol] | several | - | - | -
2-Acyl-sn-glycero-3-phosphoglycerol (n-C12:0) transporter via facilitated diffusion (periplasm) | 2-Acyl-sn-glycero-3-phosphoglycerol (n-C12:0) [periplasm] -> 2-Acyl-sn-glycero-3-phosphoglycerol (n-C12:0) [cytosol] | several | - | - | -
2-Acyl-sn-glycero-3-phosphoglycerol (n-C14:0) transporter via facilitated diffusion (periplasm) | 2-Acyl-sn-glycero-3-phosphoglycerol (n-C14:0) [periplasm] -> 2-Acyl-sn-glycero-3-phosphoglycerol (n-C14:0) [cytosol] | several | - | - | -
2-Acyl-sn-glycero-3-phosphoglycerol (n-C14:1) transporter via facilitated diffusion (periplasm) | 2-Acyl-sn-glycero-3-phosphoglycerol (n-C14:1) [periplasm] -> 2-Acyl-sn-glycero-3-phosphoglycerol (n-C14:1) [cytosol] | several | - | - | -
2-Acyl-sn-glycero-3-phosphoglycerol (n-C16:0) transporter via facilitated diffusion (periplasm) | 2-Acyl-sn-glycero-3-phosphoglycerol (n-C16:0) [periplasm] -> 2-Acyl-sn-glycero-3-phosphoglycerol (n-C16:0) [cytosol] | several | - | - | -
2-Acyl-sn-glycero-3-phosphoglycerol (n-C16:1) transporter via facilitated diffusion (periplasm) | 2-Acyl-sn-glycero-3-phosphoglycerol (n-C16:1) [periplasm] -> 2-Acyl-sn-glycero-3-phosphoglycerol (n-C16:1) [cytosol] | several | - | - | -
2-Acyl-sn-glycero-3-phosphoglycerol (n-C18:0) transporter via facilitated diffusion (periplasm) | 2-Acyl-sn-glycero-3-phosphoglycerol (n-C18:0) [periplasm] -> 2-Acyl-sn-glycero-3-phosphoglycerol (n-C18:0) [cytosol] | several | - | - | -
2-Acyl-sn-glycero-3-phosphoglycerol (n-C18:1) transporter via facilitated diffusion (periplasm) | 2-Acyl-sn-glycero-3-phosphoglycerol (n-C18:1) [periplasm] -> 2-Acyl-sn-glycero-3-phosphoglycerol (n-C18:1) [cytosol] | several | - | - | -
4-hydroxy-L-threonine transport | H+ [periplasm] + 4-Hydroxy-L-threonine [periplasm] <-> 4-Hydroxy-L-threonine [cytosol] + H+ [cytosol] | several | - | - | -
H2O transport via diffusion (periplasm) | H2O [periplasm] <-> H2O [cytosol] | several | - | none (spontaneous) | -
Hydrogen transport diffusion (periplasm) | H2 [periplasm] <-> H2 [cytosol] | several | - | none (spontaneous) | -
L-isoleucine transport via ABC system (periplasm) | ATP [cytosol] + H2O [cytosol] + L-Isoleucine [periplasm] -> ADP [cytosol] + H+ [cytosol] + L-Isoleucine [cytosol] + Phosphate [cytosol] | several | - | - | -
Phosphatidate transport via ABC system (n-C12:0, periplasm) | ATP [cytosol] + H2O [cytosol] + 1,2-didodecanoyl-sn-glycerol 3-phosphate [cytosol] -> ADP [cytosol] + H+ [cytosol] + Phosphate [cytosol] + 1,2-didodecanoyl-sn-glycerol 3-phosphate [periplasm] | several | - | WP_011672675.1 | -
Phosphatidate transport via ABC system (n-C14:0, periplasm) | ATP [cytosol] + H2O [cytosol] + 1,2-ditetradecanoyl-sn-glycerol 3-phosphate [cytosol] -> ADP [cytosol] + H+ [cytosol] + Phosphate [cytosol] + 1,2-ditetradecanoyl-sn-glycerol 3-phosphate [periplasm] | several | - | WP_011672675.1 | -
Phosphatidate transport via ABC system (n-C14:1, periplasm) | ATP [cytosol] + H2O [cytosol] + 1,2-ditetradec-7-enoyl-sn-glycerol 3-phosphate [cytosol] -> ADP [cytosol] + H+ [cytosol] + Phosphate [cytosol] + 1,2-ditetradec-7-enoyl-sn-glycerol 3-phosphate [periplasm] | several | - | WP_011672675.1 | -
Phosphatidate transport via ABC system (n-C16:0, periplasm) | ATP [cytosol] + H2O [cytosol] + 1,2-dihexadecanoyl-sn-glycerol 3-phosphate [cytosol] -> ADP [cytosol] + H+ [cytosol] + Phosphate [cytosol] + 1,2-dihexadecanoyl-sn-glycerol 3-phosphate [periplasm] | several | - | WP_011672675.1 | -
Phosphatidate transport via ABC system (n-C16:1, periplasm) | ATP [cytosol] + H2O [cytosol] + 1,2-dihexadec-9-enoyl-sn-glycerol 3-phosphate [cytosol] -> ADP [cytosol] + H+ [cytosol] + Phosphate [cytosol] + 1,2-dihexadec-9-enoyl-sn-glycerol 3-phosphate [periplasm] | several | - | WP_011672675.1 | -
Phosphatidate transport via ABC system (n-C18:0, periplasm) | ATP [cytosol] + H2O [cytosol] + 1,2-dioctadecanoyl-sn-glycerol 3-phosphate [cytosol] -> ADP [cytosol] + H+ [cytosol] + Phosphate [cytosol] + 1,2-dioctadecanoyl-sn-glycerol 3-phosphate [periplasm] | several | - | WP_011672675.1 | -
Phosphatidate transport via ABC system (n-C18:1, periplasm) | ATP [cytosol] + H2O [cytosol] + 1,2-dioctadec-11-enoyl-sn-glycerol 3-phosphate [cytosol] -> ADP [cytosol] + H+ [cytosol] + Phosphate [cytosol] + 1,2-dioctadec-11-enoyl-sn-glycerol 3-phosphate [periplasm] | several | - | WP_011672675.1 | -
Phosphatidylethanolamine transport via ABC system (n-C12:0, periplasm) | ATP [cytosol] + H2O [cytosol] + Phosphatidylethanolamine (didodecanoyl, n-C12:0) [cytosol] -> ADP [cytosol] + H+ [cytosol] + Phosphate [cytosol] + Phosphatidylethanolamine (didodecanoyl, n-C12:0) [periplasm] | several | - | WP_011672675.1 | -
Phosphatidylethanolamine transport via ABC system (n-C14:0, periplasm) | ATP [cytosol] + H2O [cytosol] + Phosphatidylethanolamine (ditetradecanoyl, n-C14:0) [cytosol] -> ADP [cytosol] + H+ [cytosol] + Phosphate [cytosol] + Phosphatidylethanolamine (ditetradecanoyl, n-C14:0) [periplasm] | several | - | WP_011672675.1 | -
Phosphatidylethanolamine transport via ABC system (n-C16:0, periplasm) | ATP [cytosol] + H2O [cytosol] + Phosphatidylethanolamine (dihexadecanoyl, n-C16:0) [cytosol] -> ADP [cytosol] + H+ [cytosol] + Phosphate [cytosol] + Phosphatidylethanolamine (dihexadecanoyl, n-C16:0) [periplasm] | several | - | WP_011672675.1 | -
Phosphatidylethanolamine transport via ABC system (n-C16:1, periplasm) | ATP [cytosol] + H2O [cytosol] + Phosphatidylethanolamine (dihexadec-9enoyl, n-C16:1) [cytosol] -> ADP [cytosol] + H+ [cytosol] + Phosphate [cytosol] + Phosphatidylethanolamine (dihexadec-9enoyl, n-C16:1) [periplasm] | several | - | WP_011672675.1 | -
Phosphatidylethanolamine transport via ABC system (n-C18:0, periplasm) | ATP [cytosol] + H2O [cytosol] + Phosphatidylethanolamine (dioctadecanoyl, n-C18:0) [cytosol] -> ADP [cytosol] + H+ [cytosol] + Phosphate [cytosol] + Phosphatidylethanolamine (dioctadecanoyl, n-C18:0) [periplasm] | several | - | WP_011672675.1 | -
Phosphatidylethanolamine transport via ABC system (n-C18:1, periplasm) | ATP [cytosol] + H2O [cytosol] + Phosphatidylethanolamine (dioctadec-11-enoyl, n-C18:1) [cytosol] -> ADP [cytosol] + H+ [cytosol] + Phosphate [cytosol] + Phosphatidylethanolamine (dioctadec-11-enoyl, n-C18:1) [periplasm] | several | - | WP_011672675.1 | -
Phosphatidylglycerol transport via ABC system (n-C12:0, periplasm) | ATP [cytosol] + H2O [cytosol] + Phosphatidylglycerol (didodecanoyl, n-C12:0) [cytosol] -> ADP [cytosol] + H+ [cytosol] + Phosphate [cytosol] + Phosphatidylglycerol (didodecanoyl, n-C12:0) [periplasm] | several | - | WP_011672675.1 | -
Phosphatidylglycerol transport via ABC system (n-C14:0, periplasm) | ATP [cytosol] + H2O [cytosol] + Phosphatidylglycerol (ditetradecanoyl, n-C14:0) [cytosol] -> ADP [cytosol] + H+ [cytosol] + Phosphate [cytosol] + Phosphatidylglycerol (ditetradecanoyl, n-C14:0) [periplasm] | several | - | WP_011672675.1 | -
Phosphatidylglycerol transport via ABC system (n-C14:1, periplasm) | ATP [cytosol] + H2O [cytosol] + Phosphatidylglycerol (ditetradec-7-enoyl, n-C14:1) [cytosol] -> ADP [cytosol] + H+ [cytosol] + Phosphate [cytosol] + Phosphatidylglycerol (ditetradec-7-enoyl, n-C14:1) [periplasm] | several | - | WP_011672675.1 | -
Phosphatidylglycerol transport via ABC system (n-C16:0, periplasm) | ATP [cytosol] + H2O [cytosol] + Phosphatidylglycerol (dihexadecanoyl, n-C16:0) [cytosol] -> ADP [cytosol] + H+ [cytosol] + Phosphate [cytosol] + Phosphatidylglycerol (dihexadecanoyl, n-C16:0) [periplasm] | several | - | WP_011672675.1 | -
Phosphatidylglycerol transport via ABC system (n-C16:1, periplasm) | ATP [cytosol] + H2O [cytosol] + Phosphatidylglycerol (dihexadec-9-enoyl, n-C16:1) [cytosol] -> ADP [cytosol] + H+ [cytosol] + Phosphate [cytosol] + Phosphatidylglycerol (dihexadec-9-enoyl, n-C16:1) [periplasm] | several | - | WP_011672675.1 | -
Phosphatidylglycerol transport via ABC system (n-C18:0, periplasm) | ATP [cytosol] + H2O [cytosol] + Phosphatidylglycerol (dioctadecanoyl, n-C18:0) [cytosol] -> ADP [cytosol] + H+ [cytosol] + Phosphate [cytosol] + Phosphatidylglycerol (dioctadecanoyl, n-C18:0) [periplasm] | several | - | WP_011672675.1 | -
Phosphatidylglycerol transport via ABC system (n-C18:1, periplasm) | ATP [cytosol] + H2O [cytosol] + Phosphatidylglycerol (dioctadec-11-enoyl, n-C18:1) [cytosol] -> ADP [cytosol] + H+ [cytosol] + Phosphate [cytosol] + Phosphatidylglycerol (dioctadec-11-enoyl, n-C18:1) [periplasm] | several | - | WP_011672675.1 | -
Glutathione export via ABC system (cytoplasm to periplasm) | ATP [cytosol] + Reduced glutathione [cytosol] + H2O [cytosol] -> ADP [cytosol] + H+ [cytosol] + Phosphate [cytosol] + Reduced glutathione [periplasm] | several | - | WP_011672676.1 | -
Reduced glutathione via ABC system (periplasm) | ATP [cytosol] + H2O [cytosol] + Reduced glutathione [periplasm] -> ADP [cytosol] + Reduced glutathione [cytosol] + H+ [cytosol] + Phosphate [cytosol] | several | - | - | -